Fluorobenzoate degradation in Singulisphaera acidiphila (strain ATCC BAA-1392 / DSM 18658 / VKM B-2454 / MOB10)
Subsystem of Path2Models BMID000000142412, a genome-scale metabolic model of Singulisphaera acidiphila (strain ATCC BAA-1392 / DSM 18658 / VKM B-2454 / MOB10). It holds 5 reactions and 3 genes.
The model assigns no subsystems; reactions are grouped by the KEGG pathway of their KEGG reaction, so a group may be only a fragment of its pathway. Arrows are two-way because the pipeline did not curate directions.

- H2O + 5-Fluoromuconolactone <-> 2 H(+) + maleylacetate + fluoride in the intracellular. 5-fluoromuconolactone lactonohydrolase (EC 3.1.1.45), encoded by Sinac_7123.
- H2O + 4-Fluoromuconolactone <-> 2 H(+) + maleylacetate + fluoride in the intracellular. 4-fluoromuconolactone lactonohydrolase (EC 3.1.1.45), encoded by Sinac_7123.
- 2 H(+) + 2-fluoromuconate <-> dioxygen + 3-fluorocatechol in the intracellular. 3-fluorocatechol:oxygen 1,2-oxidoreductase (EC 1.13.11.1), encoded by Sinac_3757.
- 2 H(+) + 3-Fluoro-cis,cis-muconate <-> dioxygen + 4-Fluorocatechol in the intracellular. 4-fluorocatechol:oxygen 1,2-oxidoreductase (EC 1.13.11.1), encoded by Sinac_3757.
- H(+) + 3-Fluoro-cis,cis-muconate <-> 4-Fluoromuconolactone in the intracellular. 4-fluoromuconolactone lyase (decyclizing) (EC 5.5.1.1), encoded by Sinac_7375.

Genes: Sinac_7123, Sinac_3757, Sinac_7375